One subsystem of Gut microbiome atlas model msp_1631, a genome-scale metabolic model of Oxalobacter formigenes 2 (metagenomic species pangenome msp_1631): 3 reactions.
The model file names no subsystems; reactions are grouped by the subsystem or pathway that their identifiers have in BiGG, VMH, KEGG or MetaCyc, so a group may be only a fragment of its pathway.

- H2O + trans-2-Enoyl-OPC8-CoA → 3-Hydroxy-OPC8-CoA in the cytosol. rxn07679 (EC 4.2.1.17, 4.2.1.74), no gene assigned.
- H2O + trans-2-Enoyl-OPC6-CoA → 3-Hydroxy-OPC6-CoA in the cytosol. rxn07683 (EC 4.2.1.17, 4.2.1.74), no gene assigned.
- H2O + trans-2-Enoyl-OPC4-CoA → 3-Hydroxy-OPC4-CoA in the cytosol. rxn07687 (EC 4.2.1.17, 4.2.1.74), no gene assigned.

Subsystem: alpha-Linolenic acid metabolism